A KEGG organism pathway
Organism: Erythrobacter litoralis HTCC2594 (Prokaryotes > Bacteria > Alphaproteobacteria > Erythrobacter)
Derived from the reference map by orthology, which does not show that the pathway is active here.

Reaction sequence 1:
(1) L-Glutamate => gamma-L-Glutamyl-L-cysteine. ATP + L-Glutamate + L-Cysteine <=> ADP + Orthophosphate + gamma-L-Glutamyl-L-cysteine (R00894, EC 6.3.2.2). Catalysed by glutamate---cysteine ligase: ELI_02915.
(2) gamma-L-Glutamyl-L-cysteine => Glutathione. ATP + gamma-L-Glutamyl-L-cysteine + Glycine <=> ADP + Orthophosphate + Glutathione (R00497, EC 6.3.2.3). Catalysed by glutathione synthase: ELI_05990.

Further reactions:
* 5-Oxoproline => L-Glutamate. ATP + 5-Oxoproline + 2 H2O <=> ADP + Orthophosphate + L-Glutamate (R00251, EC 3.5.2.9). Catalysed by 5-oxoprolinase (ATP-hydrolysing): ELI_09260.
* NADPH + Glutathione disulfide => NADP+ + Glutathione. 2 Glutathione + NADP+ <=> Glutathione disulfide + NADPH + H+ (R00115, EC 1.8.1.7). Catalysed by glutathione reductase (NADPH): ELI_04880, ELI_09980.
* Glutathione => Glutathione disulfide. Hydrogen peroxide + 2 Glutathione <=> Glutathione disulfide + 2 H2O (R00274, EC 1.11.1.9). Catalysed by glutathione peroxidase: ELI_06990.
* Glutathione => Cys-Gly + L-Glutamate. Glutathione + H2O <=> Cys-Gly + L-Glutamate (R00494, EC 3.4.19.13). Catalysed by gamma-glutamyltranspeptidase / glutathione hydrolase: ELI_12820.
* Cys-Gly => Glycine + L-Cysteine. Cys-Gly + H2O <=> L-Cysteine + Glycine (R00899, EC 3.4.11.1, 3.4.11.2). Catalysed by leucyl aminopeptidase: ELI_01680, ELI_08880; aminopeptidase N: ELI_13625.
* Glutathione + L-Amino acid => (5-L-Glutamyl)-L-amino acid + Cys-Gly. Glutathione + L-Amino acid <=> Cys-Gly + (5-L-Glutamyl)-L-amino acid (R01262, EC 2.3.2.2). Catalysed by gamma-glutamyltranspeptidase / glutathione hydrolase: ELI_12820.
* RX + Glutathione => R-S-Glutathione. RX + Glutathione <=> Halide + R-S-Glutathione (R03522, EC 2.5.1.18). Catalysed by glutathione S-transferase: ELI_00340, ELI_02650, ELI_11355, ELI_13190, ELI_08720, ELI_10620, ELI_07355, ELI_08380.
* R-S-Glutathione => R-S-Cysteinylglycine + L-Glutamate. R-S-Glutathione + H2O <=> R-S-Cysteinylglycine + L-Glutamate (R03916, EC 2.3.2.2). Catalysed by gamma-glutamyltranspeptidase / glutathione hydrolase: ELI_12820.
* R-S-Cysteinylglycine => S-Substituted L-cysteine + Glycine. R-S-Cysteinylglycine + H2O <=> S-Substituted L-cysteine + Glycine (R04951, EC 3.4.11.1, 3.4.11.2). Catalysed by leucyl aminopeptidase: ELI_01680, ELI_08880; aminopeptidase N: ELI_13625.
* Glutathione => Glutathione disulfide. 2 Glutathione + ROOH <=> Glutathione disulfide + H2O + ROH (R12578, EC 1.11.1.27). Catalysed by glutaredoxin/glutathione-dependent peroxiredoxin: ELI_05035.
* NADP+ => NADPH. Isocitrate + NADP+ <=> 2-Oxoglutarate + CO2 + NADPH + H+ (R00267, EC 1.1.1.42). Catalysed by isocitrate dehydrogenase: ELI_07700.
* NADP+ => NADPH. beta-D-Glucose 6-phosphate + NADP+ <=> D-Glucono-1,5-lactone 6-phosphate + NADPH + H+ (R02736, EC 1.1.1.363, 1.1.1.49). Catalysed by glucose-6-phosphate 1-dehydrogenase: ELI_00545.
* L-Ornithine => Putrescine. L-Ornithine <=> Putrescine + CO2 (R00670, EC 4.1.1.17). Catalysed by ornithine decarboxylase: ELI_04745.

The pathway described above: Glutathione metabolism - Erythrobacter litoralis HTCC2594
KEGG pathway eli00480
Class: Metabolism > Metabolism of other amino acids

Modules complete in this genome:
* Glutathione biosynthesis, glutamate => glutathione (M00118)
